# Ketogluconate Metabolism (SMP0466413)

Organism: Providencia rettgeri DSM 1131
Category: Metabolite Pathway / Metabolic
Propagated by homology from SMP0002017

## Summary
The ketogluconate metabolism starts with the degradation of 2,5-didehydro-D-gluconate either through a NADPH dependent 2,5-diketo-D-gluconate reductase resulting in the release of a NADP and 5-dehydro-D-gluconate or through a NADPH dependent 2,5-diketo-D-gluconate reductase protein complex resulting in the release of a NADP and a 2-keto-L-gulonate. The 2-keto-L-gulonate interacts with a NADPH 2-keto-L-gulonate reductase resulting in a NADP and a L-idonate. The L-idonate interacts with a NADP L-idonate 5-dehydrogenase resulting in the release of hydrogen ion, a NADPH and a 5-dehydro-D-gluconate. The 5-dehydro-D-gluconate interacts with a NADPH driven 5-keto-D-gluconate 5-reductase resulting in the release of a NADP and a D-gluconate. The other way to produce D-gluconate is by having 2,5-Didehydro-D-gluconate interacting with a NADPH and hydrogen ion resulting in the release of a NADP and a 2-keto-D-gluconate which then interact with NADPH a 2-keto-D-gluconate reductase resulting in a NADP and a D-gluconate The D-gluconate is phosphorylated by an ATP driven D-gluconate kinase resulting in a ADP, a hydrogen ion and a D-gluconate 6-phosphate. This compound can either join the Entner-Doudoroff pathway or be metabolized by a NADP dependent 6-phosphogluconate dehydrogenase resulting in a NADPH, a carbon dioxide and a D-ribulose 5-phosphate. The Entner-doudoroff pathway is dehydrated by a phosphogluconate dehydratase resulting in a water molecule and a 2-dehydro-3-deoxy-D-gluconate 6-phosphate. This compound then interacts with a 2-keto-3-deoxygluconate 6-phosphate aldolase resulting in a D-glyceraldehyde 3-phosphate and a pyruvic acid. The d-glyceraldehyde 3-phosphate is incorporated into a glycolysis while the pyruvic acid is decarboxylated into acetyl CoA